One subsystem of A498_Zielinski_2017_core (PhysiCelldFBA/dfba_sbml_models), a genome-scale metabolic model of Homo sapiens: 8 reactions and 6 genes.
The model file names no subsystems; reactions are grouped by the subsystem or pathway that their identifiers have in BiGG, VMH, KEGG or MetaCyc, so a group may be only a fragment of its pathway.

1. arginase (m), EC 3.5.3.1
   L-Arginine + H2O => Ornithine + Urea  (mitochondrion)
   Genes: ARG2

2. ornithine carbamoyltransferase, irreversible, EC 2.1.3.3
   Carbamoyl phosphate + Ornithine => L-Citrulline + H+ + Phosphate  (mitochondrion)
   Genes: OTC

3. ornithine transaminase reversible (m), EC 2.6.1.13
   2-Oxoglutarate + Ornithine <=> L-Glutamate + L-Glutamate 5-semialdehyde  (mitochondrion)
   Genes: OAT

4. glutamate 5-kinase (m), EC 2.7.2.11
   ATP + L-Glutamate => ADP + L-Glutamate 5-phosphate  (mitochondrion)
   Genes: ALDH18A1

5. glutamate-5-semialdehyde dehydrogenase (m), EC 1.2.1.41
   L-Glutamate 5-phosphate + H+ + NADPH => L-Glutamate 5-semialdehyde + NADP+ + Phosphate  (mitochondrion)
   Genes: ALDH18A1

6. Urea transport via diffusion
   Urea [cytosol] <=> Urea [mitochondrion]
   Genes: AQP9

7. glycine amidinotransferase (c), EC 2.1.4.1
   L-Arginine + Glycine <=> Guanidinoacetate + Ornithine  (cytosol)
   Genes: GATM

8. HCO3 equilibration reaction, EC 4.2.1.1
   CO2 + H2O <=> H+ + Bicarbonate  (mitochondrion)

Subsystem: Urea cycle/amino group metabolism